Atrazine degradation in Burkholderia cenocepacia (strain HI2424)
Subsystem of Path2Models BMID000000141155, a genome-scale metabolic model of Burkholderia cenocepacia (strain HI2424). It holds 6 reactions and 10 genes.
The model assigns no subsystems; reactions are grouped by the KEGG pathway of their KEGG reaction, so a group may be only a fragment of its pathway. Arrows are two-way because the pipeline did not curate directions.

1. Urea amidohydrolase, EC 3.5.1.5
   2 H(+) + urea + H2O <-> CO(2) + 2 NH4(+)  (intracellular)
   Genes: Bcen2424_0900 or Bcen2424_0901 or Bcen2424_0902 or MetaCyc_GHR7_924_MONOMER or MetaCyc_GHR7_925_MONOMER or MetaCyc_GHR7_926_MONOMER

2. urea-1-carboxylate amidohydrolase, EC 3.5.1.54
   3 H(+) + urea-1-carboxylate + H2O <-> 2 CO(2) + 2 NH4(+)  (intracellular)
   Genes: Bcen2424_5922

3. 4-(ethylamino)-2-hydroxy-6-(isopropylamino)-1,3,5-triazine ethylaminohydrolase, EC 3.5.99.3
   H2O + 4-amino-6-chloro-1,3,5-triazin-2-ol <-> 2 H(+) + ammelide + Cl(-)  (intracellular)
   Genes: Bcen2424_1956

4. Atrazine chlorohydrolase, EC 3.8.1.8
   H2O + atrazine <-> H(+) + 4-ethylamino-6-isopropylamino-1,3,5-triazin-2-ol + Cl(-)  (intracellular)
   Genes: MetaCyc_GHR7_2006_MONOMER

5. 4-(Ethylamino)-2-hydroxy-6-(isopropylamino)-1,3,5-triazine ethylaminohydrolase, EC 3.5.99.3
   H(+) + 4-ethylamino-6-isopropylamino-1,3,5-triazin-2-ol + H2O <-> N-isopropylammelide + ethylamine  (intracellular)
   Genes: Bcen2424_1956 or MetaCyc_GHR7_2006_MONOMER

6. N-Isopropylammelide isopropylaminohydrolase, EC 3.5.99.4
   H(+) + N-isopropylammelide + H2O <-> cyanuric acid + isopropylaminium  (intracellular)
   Genes: MetaCyc_GHR7_4402_MONOMER

Genes: Bcen2424_0900, Bcen2424_0901, Bcen2424_0902, MetaCyc_GHR7_924_MONOMER, MetaCyc_GHR7_925_MONOMER, MetaCyc_GHR7_926_MONOMER, Bcen2424_5922, Bcen2424_1956, MetaCyc_GHR7_2006_MONOMER, MetaCyc_GHR7_4402_MONOMER